Multi-compartment Sulcia-Clastoptera model (na423/symbiosis_Warburg): Heme Biosynthesis
Organism: an organism or community that the file does not name
12 reactions and 1 gene.

1. SUL_GLUTRS, EC 6.1.1.17
   ATP + L-Glutamate + tRNA (Glu) -> AMP + L-Glutamyl-tRNA(Glu) + Diphosphate  (sulcia)
   Genes: SMCARI_037

2. CLA_ALASm, EC 2.3.1.37
   Glycine + H+ + Succinyl-CoA -> 5-Amino-4-oxopentanoate + CO2 + CoA  (clastoptera)

3. CLA_PPBNGS, EC 4.2.1.24
   2 5-Amino-4-oxopentanoate -> 2 H2O + H+ + Porphobilinogen  (clastoptera)

4. CLA_PPBNGD, EC 2.5.1.61
   H2O + 4 Porphobilinogen <-> Hydroxymethylbilane + 4 Ammonium  (clastoptera)

5. CLA_UPP3S, EC 4.2.1.75
   Hydroxymethylbilane -> H2O + Uroporphyrinogen III  (clastoptera)

6. CLA_UPPDC1, EC 4.1.1.37
   4 H+ + Uroporphyrinogen III -> 4 CO2 + Coproporphyrinogen III  (clastoptera)

7. CLA_CPPPGO, EC 1.3.3.3
   Coproporphyrinogen III + 2 H+ + O2 -> 2 CO2 + 2 H2O + Protoporphyrinogen IX  (clastoptera)

8. CLA_PPPGO, EC 1.3.3.4
   1.5 O2 + Protoporphyrinogen IX -> 3 H2O + Protoporphyrin  (clastoptera)

9. CLA_FCLT, EC 4.99.1.1
   Fe2+ + Protoporphyrin -> 2 H+ + Protoheme  (clastoptera)

10. CLA_HEMEOS, EC 2.5.1.-
   Farnesyl diphosphate + H2O + Protoheme -> Heme O + Diphosphate  (clastoptera)

11. CLA_HEMEAS
   H2O + Heme O -> 4 H+ + Heme A  (clastoptera)

12. CLA_GLUTRS, EC 6.1.1.17
   ATP + L-Glutamate + tRNA (Glu) -> AMP + L-Glutamyl-tRNA(Glu) + Diphosphate  (clastoptera)